AGORA2 Actinomyces johnsonii F0510: Unassigned
Organism: Actinomyces johnsonii F0510
3 reactions and 4 genes.

reaction | equation | compartment | EC | gene rule | PMID
ATP:(R)-Glycerate 3-Phosphotransferase Ec:2.7.1.31 | ATP + D-glycerate → 3-Phospho-D-glycerate + ADP + H+ | cytosol | 2.7.1.31 | HMPREF1549_RS12480 or HMPREF1549_RS12980 or HMPREF1549_RS02960 | -
Isocitrate:NADP+ Oxidoreductase (Decarboxylating) Ec:1.1.1.42 | Isocitrate + NADP+ ⇌ oxalatosuccinate(3-) + H+ + NADPH | cytosol | 1.1.1.42 | HMPREF1549_RS13270 | -
Oxalosuccinate:NADP+ Oxidoreductase (Decarboxylating) Ec:1.1.1.42 | oxalatosuccinate(3-) + H+ → 2-Oxoglutarate + CO2 | cytosol | 1.1.1.42 | HMPREF1549_RS13270 | -

Genes: HMPREF1549_RS13270, HMPREF1549_RS12480, HMPREF1549_RS12980, HMPREF1549_RS02960